Path2Models BMID000000140443: Vitamin B6 metabolism
Organism: Streptococcus pneumoniae serotype 4 (strain ATCC BAA-334 / TIGR4)
8 reactions and 4 genes.
The model assigns no subsystems; reactions are grouped by the KEGG pathway of their KEGG reaction, so a group may be only a fragment of its pathway. Arrows are two-way because the pipeline did not curate directions.

1. ATP:pyridoxal 5'-phosphotransferase (MNXR4534_i), EC 2.7.1.35
   H(+) + pyridoxamine 5'-phosphate(1-) + ADP <-> ATP + pyridoxaminium(1+)  (intracellular)
   Genes: SP_1598

2. pyridoxamine-5'-phosphate phosphohydrolase (MNXR3064_i), EC 3.1.3.74
   H2O + pyridoxamine 5'-phosphate(1-) <-> pyridoxaminium(1+) + phosphate  (intracellular)
   Genes: SP_1598

3. ATP:pyridoxine 5'-phosphotransferase (MNXR4539_i), EC 2.7.1.-, 2.7.1.35
   H(+) + pyridoxine 5'-phosphate(2-) + ADP <-> ATP + pyridoxine  (intracellular)
   Genes: SP_1598

4. pyridoxine-5'-phosphate phosphohydrolase (MNXR4141_i), EC 3.1.3.74
   H2O + pyridoxine 5'-phosphate(2-) <-> pyridoxine + phosphate  (intracellular)
   Genes: SP_1598

5. O-Phospho-4-hydroxy-L-threonine phospho-lyase (adding water) (MNXR239_i), EC 4.2.3.1
   H2O + 4-(phosphonooxy)-L-threonine <-> 4-hydroxy-L-threonine + phosphate  (intracellular)
   Genes: SP_2066

6. Pyridoxal 5-phosphate synthase (MNXR60414_i), EC 4.3.3.6
   H(+) + pyridoxal 5'-phosphate + 3 H2O + L-glutamate + phosphate <-> D-ribulose 5-phosphate(2-) + L-glutamine zwitterion + D-glyceraldehyde 3-phosphate  (intracellular)
   Genes: SP_1467 or SP_1468

7. ATP:pyridoxal 5'-phosphotransferase (MNXR4538_i), EC 2.7.1.35
   H(+) + pyridoxal 5'-phosphate + ADP <-> ATP + pyridoxal  (intracellular)
   Genes: SP_1598

8. pyridoxal-5'-phosphate phosphohydrolase (MNXR4543_i), EC 3.1.3.74
   pyridoxal + phosphate <-> pyridoxal 5'-phosphate + H2O  (intracellular)
   Genes: SP_1598